Transport [m, mm] in Saccharomyces cerevisiae S288C
Subsystem of Model Exported from COBRA Toolbox (hongzhonglu/yeast_GEM_multi_omics_analysis), a genome-scale metabolic model of Saccharomyces cerevisiae S288C. It holds 6 reactions and 3 genes.

1. H+ transport, mitochondrion-mitochondrial membrane (r_3957)
   H+ (s_0799) ⇌ H+ (s_3094)  (cytoplasm)

2. glycerol 3-phosphate transport, mitochondrion-mitochondrial membrane (r_3958)
   glycerol 3-phosphate (s_0770) ⇌ glycerol 3-phosphate (s_3218)  (cytoplasm)

3. CMP transport, mitochondrion-mitochondrial membrane (r_3959)
   CMP (s_0528) ⇌ CMP (s_3219)  (cytoplasm)
   Genes: RIM2 [YBR192W]

4. CTP transport, mitochondrion-mitochondrial membrane (r_3960)
   CTP (s_0541) ⇌ CTP (s_3093)  (cytoplasm)
   Genes: RIM2 [YBR192W]

5. phosphate transport, mitochondrion-mitochondrial membrane (r_3961)
   phosphate (s_1326) ⇌ phosphate (s_3228)  (cytoplasm)
   Genes: PIC2 [YER053C] or MIR1 [YJR077C]

6. diphosphate transport, mitochondrion-mitochondrial membrane (r_3962)
   diphosphate (s_0636) ⇌ diphosphate (s_3095)  (cytoplasm)